Reactions with no subsystem in Flavobacteriaceae bacterium (strain 3519-10) (part 3 of 4)
Subsystem of Path2Models BMID000000141935, a genome-scale metabolic model of Flavobacteriaceae bacterium (strain 3519-10). It holds 625 reactions and 385 genes.

303. MNXR20971_i, EC 1.3.1.10
   H(+) + a trans-Δ3-cis-Δ9-hexadecenoyl-[acp] + NADPH <=> NADP(+) + a palmitoleoyl-[acp]  (intracellular)

304. MNXR23868_i, EC 1.1.1.100
   H(+) + NADPH + a 3-oxo-octanoyl-[acp] <=> a (R)-3-hydroxyoctanoyl-[acp] + NADP(+)  (intracellular)
   Genes: MetaCyc_GHFZ_761_MONOMER or MetaCyc_GHFZ_1986_MONOMER or MetaCyc_GHFZ_2252_MONOMER or MetaCyc_GHFZ_2572_MONOMER

305. MNXR20007_i, EC 4.2.1.59
   H2O + a trans oct-2-enoyl-[acp] <=> a (R)-3-hydroxyoctanoyl-[acp]  (intracellular)

306. MNXR23864_i, EC 1.1.1.100
   H(+) + NADPH + a 3-oxo-hexanoyl-[acp] <=> an (R)-3-hydroxyhexanoyl-[acp] + NADP(+)  (intracellular)
   Genes: MetaCyc_GHFZ_761_MONOMER or MetaCyc_GHFZ_1986_MONOMER or MetaCyc_GHFZ_2252_MONOMER or MetaCyc_GHFZ_2572_MONOMER

307. MNXR23865_i, EC 4.2.1.59
   H2O + a trans hex-2-enoyl-[acp] <=> an (R)-3-hydroxyhexanoyl-[acp]  (intracellular)

308. MNXR23861_i, EC 1.1.1.100
   H(+) + NADPH + an acetoacetyl-[acp] <=> NADP(+) + a (R)-3-hydroxybutanoyl-[acp]  (intracellular)
   Genes: MetaCyc_GHFZ_761_MONOMER or MetaCyc_GHFZ_1986_MONOMER or MetaCyc_GHFZ_2252_MONOMER or MetaCyc_GHFZ_2572_MONOMER

309. MNXR20006_i, EC 4.2.1.59
   H2O + a crotonyl-[acp] <=> a (R)-3-hydroxybutanoyl-[acp]  (intracellular)

310. MNXR62742_i, EC 1.1.1.100
   H(+) + NADPH + a 3-oxo-docosapentaenoyl [acp] <=> NADP(+) + 3R-hydroxy-docosapentaenoyl [acp]  (intracellular)
   Genes: MetaCyc_GHFZ_761_MONOMER or MetaCyc_GHFZ_1986_MONOMER or MetaCyc_GHFZ_2252_MONOMER or MetaCyc_GHFZ_2572_MONOMER

311. MNXR62733_i, EC 1.1.1.100
   H(+) + NADPH + 3-oxo-eicosatrienoyl-CoA <=> NADP(+) + 3-hydroxy-eicosatrienoyl-CoA  (intracellular)
   Genes: MetaCyc_GHFZ_761_MONOMER or MetaCyc_GHFZ_1986_MONOMER or MetaCyc_GHFZ_2252_MONOMER or MetaCyc_GHFZ_2572_MONOMER

312. MNXR62721_i, EC 1.1.1.-
   H(+) + NADPH + (8Z,11Z,14Z)-3-oxoicosa-8,11,14-trienoyl-CoA <=> NADP(+) + 3-hydroxy-dihomo γ-linolenoyl-CoA  (intracellular)
   Genes: MetaCyc_GHFZ_761_MONOMER or MetaCyc_GHFZ_1986_MONOMER or MetaCyc_GHFZ_2252_MONOMER or MetaCyc_GHFZ_2572_MONOMER

313. MNXR21510_i, EC 1.1.1.100
   H(+) + a 3-oxo-pimelyl-[acp] methyl ester + NADPH <=> a 3R-hydroxypimelyl-[acp] methyl ester + NADP(+)  (intracellular)
   Genes: MetaCyc_GHFZ_761_MONOMER or MetaCyc_GHFZ_1986_MONOMER or MetaCyc_GHFZ_2252_MONOMER or MetaCyc_GHFZ_2572_MONOMER

314. MNXR21506_i, EC 1.1.1.100
   H(+) + a 3-oxo-glutaryl-[acp] methyl ester + NADPH <=> a 3R-hydroxyglutaryl-[acp] methyl ester + NADP(+)  (intracellular)
   Genes: MetaCyc_GHFZ_761_MONOMER or MetaCyc_GHFZ_1986_MONOMER or MetaCyc_GHFZ_2252_MONOMER or MetaCyc_GHFZ_2572_MONOMER

315. MNXR20969_i, EC 1.1.1.100
   H(+) + a 3-oxo-cis-Δ9-hexadecenoyl-[acp] + NADPH <=> a 3R-hydroxy cis Δ9-hexadecenoyl-[acp] + NADP(+)  (intracellular)
   Genes: MetaCyc_GHFZ_761_MONOMER or MetaCyc_GHFZ_1986_MONOMER or MetaCyc_GHFZ_2252_MONOMER or MetaCyc_GHFZ_2572_MONOMER

316. MNXR20970_i, EC 4.2.1.59
   a 3R-hydroxy cis Δ9-hexadecenoyl-[acp] <=> a trans-Δ3-cis-Δ9-hexadecenoyl-[acp] + H2O  (intracellular)

317. MNXR20965_i, EC 1.1.1.100
   H(+) + a 3-oxo-cis-Δ7-tetradecenoyl-[acp] + NADPH <=> a 3R-hydroxy cis Δ7-tetradecenoyl-[acp] + NADP(+)  (intracellular)
   Genes: MetaCyc_GHFZ_761_MONOMER or MetaCyc_GHFZ_1986_MONOMER or MetaCyc_GHFZ_2252_MONOMER or MetaCyc_GHFZ_2572_MONOMER

318. MNXR20966_i, EC 4.2.1.59
   a 3R-hydroxy cis Δ7-tetradecenoyl-[acp] <=> a trans-Δ3-cis-Δ7-tetradecenoyl-[acp] + H2O  (intracellular)

319. MNXR19616_i, EC 1.1.1.100
   H(+) + NADPH + a 3-oxoacyl-[acp] <=> NADP(+) + a (3R)-3-hydroxyacyl-[acyl-carrier protein]  (intracellular)
   Genes: MetaCyc_GHFZ_761_MONOMER or MetaCyc_GHFZ_1986_MONOMER or MetaCyc_GHFZ_2252_MONOMER or MetaCyc_GHFZ_2572_MONOMER

320. MNXR19611_i, EC 4.2.1.59
   H2O + a trans-2-enoyl-[acyl-carrier protein] <=> a (3R)-3-hydroxyacyl-[acyl-carrier protein]  (intracellular)

321. (S)-3-methyl-2-oxopentanoate:NAD+ 2-oxidoreductase (CoA-methylbutanoylating), EC 1.2.1.-, 1.2.1.25
   CoA + (S)-3-methyl-2-oxovalerate + NAD(+) <=> NADH(2-) + CO(2) + 2-methylbutanoyl-CoA  (intracellular)
   Genes: MetaCyc_GHFZ_1592_MONOMER

322. MNXR37192_i, EC 2.3.1.168
   2-methylbutanoyl-CoA + an [apo BCAA dehydrogenase E2 protein] N6-dihydrolipoyl-L-lysine <=> [lipoamide acyltransferase] N6-S-[2-methylbutanoyl]dihydrolipoyl-L-lysine + CoA  (intracellular)
   Genes: MetaCyc_GHFZ_1488_MONOMER

323. MNXR20554_i, EC 1.2.4.4
   (S)-3-methyl-2-oxovalerate + an [apo BCAA dehydrogenase E2 protein] N6-lipoyl-L-lysine <=> [lipoamide acyltransferase] N6-S-[2-methylbutanoyl]dihydrolipoyl-L-lysine + CO(2)  (intracellular)

324. MNXR24112_i, EC 1.2.4.1
   H(+) + pyruvate + a [pyruvate dehydrogenase E2 protein] N6-lipoyl-L-lysine <=> CO(2) + a [pyruvate dehydrogenase E2 protein] N6-S-acetyldihydrolipoyl-L-lysine  (intracellular)
   Genes: MetaCyc_GHFZ_697_MONOMER or MetaCyc_GHFZ_1402_MONOMER

325. MNXR62612_i
   Thiamine diphosphate + a [pyruvate dehydrogenase E2 protein] N6-S-acetyldihydrolipoyl-L-lysine <=> a [pyruvate dehydrogenase E2 protein] N6-lipoyl-L-lysine + 2-Hydroxyethyl-ThPP  (intracellular)
   Genes: MetaCyc_GHFZ_697_MONOMER or MetaCyc_GHFZ_1402_MONOMER

326. MNXR24110_i, EC 1.8.1.4
   H(+) + NADH(2-) + a [pyruvate dehydrogenase E2 protein] N6-lipoyl-L-lysine <=> a [pyruvate dehydrogenase E2 protein] N6-dihydrolipoyl-L-lysine + NAD(+)  (intracellular)
   Genes: MetaCyc_GHFZ_1048_MONOMER or MetaCyc_GHFZ_1592_MONOMER

327. MNXR24111_i, EC 2.3.1.12
   CoA + a [pyruvate dehydrogenase E2 protein] N6-S-acetyldihydrolipoyl-L-lysine <=> a [pyruvate dehydrogenase E2 protein] N6-dihydrolipoyl-L-lysine + acetyl-CoA(4-)  (intracellular)
   Genes: MetaCyc_GHFZ_1401_MONOMER

328. MNXR61995_i, EC 2.3.1.16
   CoA + 3-oxo-fatty acyl-CoA(4-) <=> acetyl-CoA(4-) + a 2,3,4-saturated fatty acyl CoA  (intracellular)
   Genes: MetaCyc_GHFZ_944_MONOMER

329. MNXR61858_i, EC 6.2.1.3
   diphosphate(3-) + AMP + a 2,3,4-saturated fatty acyl CoA <=> CoA + ATP + a 2,3,4-saturated fatty acid  (intracellular)
   Genes: MetaCyc_GHFZ_1572_MONOMER or MetaCyc_GHFZ_1860_MONOMER

330. MNXR61852_i, EC 6.4.1.2
   H(+) + ADP + phosphate + malonyl-CoA <=> acetyl-CoA(4-) + ATP + bicarbonate  (intracellular)
   Genes: MetaCyc_GHFZ_2152_MONOMER or MetaCyc_GHFZ_2153_MONOMER or MetaCyc_GHFZ_2144_MONOMER or MetaCyc_GHFZ_2495_MONOMER

331. MNXR6776_i, EC 4.1.1.31
   oxaloacetate + phosphate <=> bicarbonate + phosphoenolpyruvate  (intracellular)
   Genes: MetaCyc_GHFZ_592_MONOMER

332. MNXR62030_i, EC 6.4.1.4
   H(+) + ADP + phosphate + 3-methylglutaconyl-CoA <=> ATP + bicarbonate + 3-methylcrotonyl-CoA  (intracellular)
   Genes: MetaCyc_GHFZ_433_MONOMER

333. R07641, EC 6.3.4.16, 6.3.5.5
   2 H(+) + carbamoyl phosphate(2-) + 2 ADP + phosphate <=> NH4(+) + 2 ATP + bicarbonate  (intracellular)
   Genes: MetaCyc_GHFZ_1016_MONOMER or MetaCyc_GHFZ_1018_MONOMER

334. MNXR20175_i, EC 6.3.4.14
   H(+) + a carboxylated-biotinylated [BCCP dimer] + ADP + phosphate <=> ATP + bicarbonate + a biotinylated [BCCP dimer]  (intracellular)
   Genes: MetaCyc_GHFZ_2152_MONOMER

335. MNXR22800_i
   2 a biotinylated [BCCP monomer] <=> a biotinylated [BCCP dimer]  (intracellular)

336. MNXR63875_i, EC 6.4.1.2
   a biotinylated [BCCP dimer] + malonyl-CoA <=> a carboxylated-biotinylated [BCCP dimer] + acetyl-CoA(4-)  (intracellular)
   Genes: MetaCyc_GHFZ_2144_MONOMER or MetaCyc_GHFZ_2495_MONOMER

337. MNXR63950_i, EC 2.3.1.16, 2.3.1.n11
   CoA + 3-oxo-5,6-dehydrosuberyl-CoA <=> acetyl-CoA(4-) + 2,3-dehydroadipyl-CoA  (intracellular)
   Genes: MetaCyc_GHFZ_944_MONOMER

338. MNXR63951_i, EC 4.2.1.17
   H2O + 2,3-dehydroadipyl-CoA <=> 3-hydroxyadipyl-CoA  (intracellular)
   Genes: MetaCyc_GHFZ_167_MONOMER or MetaCyc_GHFZ_2219_MONOMER

339. MNXR22325_i, EC 2.3.1.16
   CoA + 3,22-dioxochol-4-en-24-oyl-CoA <=> acetyl-CoA(4-) + 3-oxo-23,24-bisnorchol-4-en-22-oyl-CoA  (intracellular)
   Genes: MetaCyc_GHFZ_944_MONOMER

340. MNXR21332_i, EC 2.3.1.16
   CoA + 4-hydroxybenzoyl-acetyl-CoA <=> acetyl-CoA(4-) + 4-hydroxybenzoyl-CoA(4-)  (intracellular)
   Genes: MetaCyc_GHFZ_944_MONOMER

341. MNXR19386_i, EC 2.3.1.180
   CoA + CO(2) + an acetoacetyl-[acp] <=> acetyl-CoA(4-) + a malonyl-[acp]  (intracellular)
   Genes: MetaCyc_GHFZ_512_MONOMER or MetaCyc_GHFZ_2291_MONOMER

342. MNXR37881_i, EC 2.3.1.41
   CO(2) + a 3-oxo-octanoyl-[acp] + holo-[acyl-carrier protein] <=> a malonyl-[acp] + a hexanoyl-[acp]  (intracellular)
   Genes: MetaCyc_GHFZ_1369_MONOMER

343. MNXR37880_i, EC 2.3.1.41
   CO(2) + a 3-oxo-hexanoyl-[acp] + holo-[acyl-carrier protein] <=> a butyryl-[acp] + a malonyl-[acp]  (intracellular)
   Genes: MetaCyc_GHFZ_1369_MONOMER

344. MNXR23948_i, EC 1.3.1.9
   H(+) + NADH(2-) + a crotonyl-[acp] <=> a butyryl-[acp] + NAD(+)  (intracellular)
   Genes: MetaCyc_GHFZ_2396_MONOMER

345. MNXR63792_i, EC 2.3.1.41
   H(+) + a butyryl-[acp] + malonyl-CoA <=> CoA + CO(2) + a 3-oxo-hexanoyl-[acp]  (intracellular)
   Genes: MetaCyc_GHFZ_1369_MONOMER

346. 4-(phosphonooxy)threonine:NAD oxidoreductase, EC 1.1.1.262
   NADH(2-) + 3-ammonio-2-oxopropyl phosphate(1-) + CO(2) <=> 4-(phosphonooxy)-L-threonine + NAD(+)  (intracellular)
   Genes: MetaCyc_GHFZ_2156_MONOMER

347. MNXR21331_i, EC 1.1.1.35
   H(+) + NADH(2-) + 4-hydroxybenzoyl-acetyl-CoA <=> 3-(4-hydroxyphenyl)-3-hydroxy-propionyl-CoA + NAD(+)  (intracellular)
   Genes: MetaCyc_GHFZ_946_MONOMER

348. MNXR21330_i, EC 4.2.1.17
   H2O + 4-coumaroyl-CoA <=> 3-(4-hydroxyphenyl)-3-hydroxy-propionyl-CoA  (intracellular)
   Genes: MetaCyc_GHFZ_167_MONOMER or MetaCyc_GHFZ_2219_MONOMER

349. MNXR20704_i, EC 1.2.1.3
   H2O + octanal + NAD(+) <=> 2 H(+) + NADH(2-) + octanoate  (intracellular)
   Genes: MetaCyc_GHFZ_1836_MONOMER or MetaCyc_GHFZ_788_MONOMER or MetaCyc_GHFZ_1989_MONOMER

350. MNXR4977_i, EC 1.1.1.58
   H(+) + NADH(2-) + D-tagaturonate <=> D-altronate + NAD(+)  (intracellular)
   Genes: MetaCyc_GHFZ_1884_MONOMER

351. beta-carotene,NADH:oxygen oxidoreductase (3,3'-hydroxylating), EC 1.14.13.129
   2 H2O + zeaxanthin + 2 NAD(+) <=> 2 H(+) + 2 NADH(2-) + 2 dioxygen + all-trans-beta-carotene  (intracellular)
   Genes: MetaCyc_GHFZ_1508_MONOMER

352. 3-methyl-2-oxobutanoate:NAD+ oxidoreductase (CoA-mehtylpropanoylating), EC 1.2.1.25
   CoA + 3-methyl-2-oxobutanoate + NAD(+) <=> NADH(2-) + CO(2) + isobutyryl-CoA  (intracellular)
   Genes: MetaCyc_GHFZ_1383_MONOMER

353. MNXR20389_i, EC 1.4.4.2
   glycine + a [glycine-cleavage complex H protein] N6-lipoyl-L-lysine <=> a [glycine-cleavage complex H protein] N6-aminomethyldihydrolipoyl-L-lysine + CO(2)  (intracellular)
   Genes: MetaCyc_GHFZ_985_MONOMER

354. MNXR20390_i, EC 2.1.2.10
   a [glycine-cleavage complex H protein] N6-aminomethyldihydrolipoyl-L-lysine + (6S)-5,6,7,8-tetrahydrofolate <=> a [glycine-cleavage complex H protein] N6-dihydrolipoyl-L-lysine + NH4(+) + (6R)-5,10-methylenetetrahydrofolate  (intracellular)
   Genes: MetaCyc_GHFZ_521_MONOMER

355. MNXR23378_i, EC 1.8.1.4
   H(+) + NADH(2-) + a [glycine-cleavage complex H protein] N6-lipoyl-L-lysine <=> a [glycine-cleavage complex H protein] N6-dihydrolipoyl-L-lysine + NAD(+)  (intracellular)
   Genes: MetaCyc_GHFZ_1048_MONOMER or MetaCyc_GHFZ_1592_MONOMER

356. L-Histidinol:NAD+ oxidoreductase, EC 1.1.1.23
   3 H(+) + 2 NADH(2-) + L-histidine zwitterion <=> L-histidinol(1+) + H2O + 2 NAD(+)  (intracellular)
   Genes: MetaCyc_GHFZ_842_MONOMER

357. MNXR62045_i, EC 1.6.5.3
   5 H(+) + NADH(2-) + L-glutamine residue <=> 4 H(+) + an ubiquinol + NAD(+)  (intracellular)
   Genes: MetaCyc_GHFZ_1660_MONOMER or MetaCyc_GHFZ_1661_MONOMER or MetaCyc_GHFZ_1662_MONOMER or MetaCyc_GHFZ_1663_MONOMER or MetaCyc_GHFZ_1664_MONOMER or MetaCyc_GHFZ_1665_MONOMER or MetaCyc_GHFZ_1666_MONOMER or MetaCyc_GHFZ_1667_MONOMER or MetaCyc_GHFZ_1668_MONOMER or MetaCyc_GHFZ_1669_MONOMER or MetaCyc_GHFZ_1670_MONOMER or MetaCyc_GHFZ_1671_MONOMER or MetaCyc_GHFZ_1672_MONOMER or MetaCyc_GHFZ_1673_MONOMER

358. MNXR61961_i, EC 1.1.5.2
   beta-D-glucose + L-glutamine residue <=> an ubiquinol + D-glucono-1,5-lactone  (intracellular)

359. MNXR64189_i, EC 1.3.5.1
   succinate(2-) + L-glutamine residue <=> an ubiquinol + fumarate(2-)  (intracellular)
   Genes: MetaCyc_GHFZ_2360_MONOMER

360. MNXR63948_i, EC 1.3.5.2, 1.3.99.11
   (S)-dihydroorotate + L-glutamine residue <=> an ubiquinol + orotate  (intracellular)
   Genes: MetaCyc_GHFZ_45_MONOMER

361. MNXR61449_i, EC 1.10.2.2
   2 a reduced c-type cytochrome + L-glutamine residue <=> an ubiquinol + 2 ferricytochrome c  (intracellular)

362. MNXR62050_i, EC 1.7.2.5
   H2O + 2 ferricytochrome c + dinitrogen oxide <=> 2 H(+) + 2 a reduced c-type cytochrome + 2 nitric oxide  (intracellular)

363. MNXR62051_i, EC 1.7.2.1
   H2O + nitric oxide + ferricytochrome c <=> 2 H(+) + nitrite + a reduced c-type cytochrome  (intracellular)
   Genes: MetaCyc_GHFZ_388_MONOMER

364. MNXR61471_i, EC 1.7.2.2
   7 H(+) + nitrite + 6 a reduced c-type cytochrome <=> NH4(+) + 2 H2O + 6 ferricytochrome c  (intracellular)
   Genes: MetaCyc_GHFZ_388_MONOMER

365. MNXR61914_i, EC 1.9.3.1
   2 H2O + 4 ferricytochrome c <=> 4 a reduced c-type cytochrome + dioxygen  (intracellular)
   Genes: MetaCyc_GHFZ_144_MONOMER or MetaCyc_GHFZ_146_MONOMER

366. MNXR62554_i, EC 1.7.2.4
   H2O + 2 ferricytochrome c + dinitrogen <=> 2 H(+) + 2 a reduced c-type cytochrome + dinitrogen oxide  (intracellular)
   Genes: MetaCyc_GHFZ_2107_MONOMER

367. MNXR62553_i, EC 1.7.5.2
   H2O + dinitrogen oxide + a menaquinone <=> 2 nitric oxide + a menaquinol  (intracellular)

368. MNXR52452_i, EC 1.1.5.4
   a menaquinol + oxaloacetate <=> a menaquinone + (S)-malate  (intracellular)

369. MNXR63934_i, EC 1.3.5.3
   protoporphyrinogen(2-) + 3 a menaquinone <=> 3 a menaquinol + Protoporphyrin  (intracellular)

370. MNXR52112_i, EC 1.3.5.4
   succinate(2-) + a menaquinone <=> a menaquinol + fumarate(2-)  (intracellular)
   Genes: MetaCyc_GHFZ_1975_MONOMER

371. MNXR22505_i, EC 4.3.2.1
   L-canavanine + fumarate(2-) <=> canavaninosuccinate  (intracellular)
   Genes: MetaCyc_GHFZ_884_MONOMER

372. MNXR20784_i, EC 6.3.4.5
   H(+) + canavaninosuccinate + diphosphate(3-) + AMP <=> O-ureidohomoserine + ATP + L-aspartate(1-)  (intracellular)
   Genes: MetaCyc_GHFZ_878_MONOMER

373. MNXR23556_i, EC 2.1.3.-
   carbamoyl phosphate(2-) + L-canaline <=> O-ureidohomoserine + phosphate  (intracellular)
   Genes: MetaCyc_GHFZ_881_MONOMER

374. R09996
   dioxygen + dinitrogen <=> 2 nitric oxide  (intracellular)

375. MNXR22215_i
   2 Fe(2+) + 2 dioxygen <=> 2 Fe(3+) + 2 superoxide  (intracellular)

376. MNXR62621_i
   H(+) + Fe(2+) + hydrogen peroxide <=> Fe(3+) + H2O + hydroxyl  (intracellular)

377. MNXR62372_i
   H(+) + 8-oxo-dGTP <=> dGTP(3-) + hydroxyl  (intracellular)

378. MNXR62371_i
   H(+) + 8-oxo-GTP <=> GTP + hydroxyl  (intracellular)

379. MNXR24366_i
   H2O + dGTP(3-) + an oxidized flavodoxin <=> a reduced flavodoxin + GTP  (intracellular)

380. MNXR24365_i
   H2O + dATP + an oxidized flavodoxin <=> ATP + a reduced flavodoxin  (intracellular)

381. MNXR24363_i
   H2O + dCTP(3-) + an oxidized flavodoxin <=> a reduced flavodoxin + CTP(3-)  (intracellular)

382. MNXR24364_i
   H2O + an oxidized flavodoxin + dUTP(3-) <=> UTP (3-) + a reduced flavodoxin  (intracellular)

383. MNXR14429_i, EC 3.1.3.2, 3.6.1.29, 3.6.1.5
   H(+) + 2 H(+) + UMP(2-) + 2 phosphate <=> UTP (3-) + 2 H2O  (intracellular)

384. MNXR24844_i, EC 2.7.7.72
   ATP + a tRNA precursor + 2 CTP(3-) <=> 3 diphosphate(3-) + a tRNA containing a 3' CCA end  (intracellular)
   Genes: MetaCyc_GHFZ_2118_MONOMER

385. MNXR2041_i, EC 6.2.1.2, 6.2.1.3
   diphosphate(3-) + AMP + octanoyl-CoA(4-) <=> CoA + ATP + octanoate  (intracellular)
   Genes: MetaCyc_GHFZ_1572_MONOMER or MetaCyc_GHFZ_1860_MONOMER

386. MNXR55347_i, EC 6.2.1.3
   diphosphate(3-) + AMP + α-linolenoyl-CoA <=> CoA + ATP + alpha-linolenate  (intracellular)
   Genes: MetaCyc_GHFZ_1572_MONOMER or MetaCyc_GHFZ_1860_MONOMER

387. MNXR63196_i, EC 6.3.4.19
   2 H(+) + diphosphate(3-) + AMP + a [tRNAIle2]-2-lysidine34 <=> a [tRNAIle2]-cytidine34 + ATP + L-lysinium(1+)  (intracellular)
   Genes: MetaCyc_GHFZ_404_MONOMER

388. MNXR63935_i, EC 2.5.1.75
   Dimethylallyl diphosphate + polynucleotide <=> diphosphate(3-) + a tRNA containing N6-dimethylallyladenosine  (intracellular)
   Genes: MetaCyc_GHFZ_293_MONOMER

389. MNXR14612_i, EC 2.7.7.48, 2.7.7.6
   diphosphate(3-) + RNA <=> RNA + ribonucleoside triphosphate  (intracellular)
   Genes: MetaCyc_GHFZ_280_MONOMER or MetaCyc_GHFZ_281_MONOMER or MetaCyc_GHFZ_1995_MONOMER

390. MNXR17217_i, EC 2.7.7.56, 2.7.7.8
   RNA + ribonucleoside diphosphate <=> RNA + phosphate  (intracellular)
   Genes: MetaCyc_GHFZ_451_MONOMER

391. MNXR61660_i, EC 3.1.27.1, 3.1.27.5
   RNA + H2O <=> a 3' phosphooligonucleotide + nucleoside 3'-phosphate  (intracellular)
   Genes: MetaCyc_GHFZ_1787_MONOMER

392. NTP phosphohydrolase, EC 3.6.1.15, 3.6.4.13
   H2O + ribonucleoside triphosphate <=> 2 H(+) + ribonucleoside diphosphate + phosphate  (intracellular)
   Genes: MetaCyc_GHFZ_1566_MONOMER

393. ATP:nucleoside-diphosphate phosphotransferase, EC 2.7.4.6
   H(+) + ATP + ribonucleoside diphosphate <=> ribonucleoside triphosphate + ADP  (intracellular)
   Genes: MetaCyc_GHFZ_1359_MONOMER

394. 2'-Deoxyribonucleoside diphosphate:oxidized-thioredoxin 2'-oxidoreductase, EC 1.17.4.1
   thioredoxin + ribonucleoside diphosphate <=> thioredoxin disulfide + H2O + 2'-deoxyribonucleoside diphosphate  (intracellular)
   Genes: MetaCyc_GHFZ_1609_MONOMER or MetaCyc_GHFZ_1815_MONOMER or MetaCyc_GHFZ_1816_MONOMER

395. O3-acetyl-L-serine:thiosulfate 2-amino-2-carboxyethyltransferase (reducing, L-cysteine-forming), EC 2.5.1.47, 2.5.1.49, 4.2.99.8
   H(+) + thioredoxin + trioxidosulfanidosulfate(1-) + O-acetyl-L-serine zwitterion <=> thioredoxin disulfide + acetate + L-cysteine zwitterion + HSO(3)(-)  (intracellular)
   Genes: FIC_02095

396. citrate oxaloacetate-lyase (forming acetate from the pro-S carboxymethyl group of citrate), EC 4.1.3.6
   citrate <=> acetate + oxaloacetate  (intracellular)
   Genes: FIC_01991

397. MNXR21913_i, EC 3.1.1.86
   acetate + a rhamnogalacturonan type I <=> a 3-O-acetylated rhamnogalacturonan I + H2O  (intracellular)
   Genes: MetaCyc_GHFZ_1869_MONOMER

398. MNXR21912_i, EC 3.1.1.86
   acetate + a rhamnogalacturonan type I <=> a 2-O-acetylated rhamnogalacturonan I + H2O  (intracellular)
   Genes: MetaCyc_GHFZ_1869_MONOMER

399. O3-Acetyl-L-serine acetate-lyase (adding hydrogen sulfide), EC 2.5.1.47
   2 H(+) + acetate + L-selenocysteine zwitterion <=> H(+) + O-acetyl-L-serine zwitterion + hydrogen selenide  (intracellular)
   Genes: MetaCyc_GHFZ_2095_MONOMER

400. MNXR21031_i
   (5-hydroxyindol-3-yl)acetaldehyde + L-cysteine zwitterion <=> 5-hydroxyindole thiazolidine carboxylate + H2O  (intracellular)

401. MNXR23192_i
   H(+) + HSO(3)(-) <=> HSO(3)(-)  (intracellular)

402. RXN-8669
   L-methionine zwitterion + thioredoxin disulfide + H2O <=> L-methionine (S)-S-oxide zwitterion + thioredoxin  (intracellular)
   Genes: MetaCyc_GHFZ_2516_MONOMER

403. MNXR63596_i, EC 1.8.4.11
   thioredoxin + a protein-L-methionine-(S)-S-oxide <=> thioredoxin disulfide + H2O + L-methionine zwitterion  (intracellular)
   Genes: MetaCyc_GHFZ_2516_MONOMER

404. MNXR61474_i, EC 1.8.4.12
   thioredoxin + a protein-L-methionine-(R)-S-oxide <=> thioredoxin disulfide + H2O + L-methionine zwitterion  (intracellular)
   Genes: MetaCyc_GHFZ_47_MONOMER

405. L-methionine:thioredoxin-disulfide S-oxidoreductase [L-methionine (R)-S-oxide-forming], EC 1.8.4.14
   thioredoxin + L-methionine (R)-S-oxide zwitterion <=> thioredoxin disulfide + H2O + L-methionine zwitterion  (intracellular)
   Genes: MetaCyc_GHFZ_47_MONOMER

406. MNXR64198_i
   thioredoxin <=> thioredoxin disulfide + 2 e(-)  (intracellular)

407. MNXR63945_i, EC 3.1.7.2
   H(+) + diphosphate(3-) + GTP <=> H(+) + guanosine 3'-diphosphate 5'-triphosphate + H2O  (intracellular)
   Genes: MetaCyc_GHFZ_1539_MONOMER

408. diphosphate phosphohydrolase, EC 3.6.1.1
   H(+) + 2 phosphate <=> diphosphate(3-) + H2O  (intracellular)
   Genes: MetaCyc_GHFZ_1393_MONOMER or MetaCyc_GHFZ_1394_MONOMER

409. MNXR2015_i, EC 6.2.1.3
   diphosphate(3-) + AMP + linoleoyl-CoA(4-) <=> CoA + linoleate + ATP  (intracellular)
   Genes: MetaCyc_GHFZ_1572_MONOMER or MetaCyc_GHFZ_1860_MONOMER

410. MNXR62927_i, EC 2.5.1.32
   2 trans,trans,cis-Geranylgeranyl diphosphate <=> 2 diphosphate(3-) + 15-cis-phytoene  (intracellular)
   Genes: MetaCyc_GHFZ_1506_MONOMER

411. MNXR21412_i, EC 1.3.5.5
   2 plastoquinol-9 + 9,9',15-tri-cis-zeta-carotene <=> 2 plastoquinone-9 + 15-cis-phytoene  (intracellular)
   Genes: MetaCyc_GHFZ_1505_MONOMER

412. geranylgeranyl-diphosphate:geranylgeranyl-diphosphate geranylgeranyltransferase, EC 2.5.1.-, 2.5.1.99
   2 Geranylgeranyl diphosphate <=> 2 diphosphate(3-) + all-trans-phytoene  (intracellular)
   Genes: MetaCyc_GHFZ_1506_MONOMER

413. MNXR20176_i, EC 6.3.4.15
   a biotinylated [BCCP monomer] + diphosphate(3-) + AMP <=> a [biotin-carboxyl-carrier protein monomer] + ATP + biotin  (intracellular)
   Genes: MetaCyc_GHFZ_2431_MONOMER

414. MNXR9881_i, EC 3.6.1.5
   2 H2O + CTP(3-) <=> H(+) + 2 H(+) + CMP + 2 phosphate  (intracellular)

415. superoxide:superoxide oxidoreductase, EC 1.15.1.1
   2 H(+) + 2 superoxide <=> hydrogen peroxide + dioxygen  (intracellular)
   Genes: MetaCyc_GHFZ_2380_MONOMER

416. MNXR19333_i, EC 1.13.12.16
   nitroethane + dioxygen <=> nitrite + acetaldehyde + MNXM9214_i  (intracellular)
   Genes: MetaCyc_GHFZ_456_MONOMER

417. fluoroacetaldehyde:L-threonine aldehydetransferase, EC 2.2.1.8
   4-fluoro-L-threonine zwitterion + acetaldehyde <=> L-threonine zwitterion + fluoroacetaldehyde  (intracellular)

418. MNXR1047_i, EC 1.11.1.6
   2 H2O + acetaldehyde <=> hydrogen peroxide + ethanol  (intracellular)
   Genes: MetaCyc_GHFZ_168_MONOMER or MetaCyc_GHFZ_1688_MONOMER or MetaCyc_GHFZ_2081_MONOMER or MetaCyc_GHFZ_2097_MONOMER

419. MNXR23435_i, EC 3.1.3.1
   ethanol + phosphate <=> ethyl phosphate(2-) + H2O  (intracellular)
   Genes: MetaCyc_GHFZ_2089_MONOMER

420. MNXR62049_i, EC 1.9.6.1
   nitrite + ferricytochrome <=> nitrate + ferrocytochrome  (intracellular)

421. L-phenylalanine,tetrahydrobiopterin:oxygen oxidoreductase(4-hydroxylating), EC 1.14.16.1
   5,6,7,8-tetrahydrobiopterin + dioxygen + L-phenylalanine <=> 4a-hydroxytetrahydrobiopterin + L-tyrosine zwitterion  (intracellular)

422. MNXR63436_i, EC 1.14.99.-
   AH2 + beta-zeacarotene + dioxygen <=> hydroxy-β-zeacarotene + H2O + an oxidized electron acceptor  (intracellular)
   Genes: MetaCyc_GHFZ_1508_MONOMER

423. L-sorbose:acceptor 1-oxidoreductase, EC 1.1.99.32
   AH2 + L-xylo-hexos-2-ulose <=> L-sorbopyranose + an oxidized electron acceptor  (intracellular)

424. D-Sorbitol:(acceptor) 1-oxidoreductase, EC 1.1.99.21
   AH2 + L-sorbopyranose <=> D-glucitol + an oxidized electron acceptor  (intracellular)
   Genes: MetaCyc_GHFZ_2572_MONOMER

425. MNXR63676_i
   AH2 + benzoylsuccinyl-CoA <=> 2-carboxymethyl-3-hydroxyphenylpropionyl-CoA + an oxidized electron acceptor  (intracellular)
   Genes: MetaCyc_GHFZ_2220_MONOMER

426. MNXR61977_i, EC 1.14.99.3
   2 H(+) + 3 AH2 + heme b + 3 dioxygen <=> Fe(2+) + 3 H2O + biliverdin(2-) + carbon monoxide + 3 an oxidized electron acceptor  (intracellular)
   Genes: MetaCyc_GHFZ_2098_MONOMER

427. MNXR61456_i, EC 1.14.19.2
   2 H2O + an oleoyl-[acp] + an oxidized electron acceptor <=> AH2 + dioxygen + a stearoyl-[acp]  (intracellular)
   Genes: MetaCyc_GHFZ_1332_MONOMER

428. MNXR23934_i, EC 1.3.1.9
   H(+) + NADH(2-) + a trans-octadec-2-enoyl-[acp] <=> a stearoyl-[acp] + NAD(+)  (intracellular)
   Genes: MetaCyc_GHFZ_2396_MONOMER

429. MNXR63418_i, EC 1.14.19.2
   reduced ferredoxin + dioxygen + a stearoyl-[acp] <=> oxidized ferredoxin + 2 H2O + an oleoyl-[acp]  (intracellular)
   Genes: MetaCyc_GHFZ_1332_MONOMER

430. MNXR63775_i, EC 3.1.2.14
   H2O + a stearoyl-[acp] <=> H(+) + stearate + holo-[acyl-carrier protein]  (intracellular)

431. MNXR64084_i, EC 2.3.1.41
   a cis-delta15-C34:1-[acp] + a malonyl-[acp] <=> a cis-delta17-3-oxo-C36:1-[acp] + CO(2) + holo-[acyl-carrier protein]  (intracellular)
   Genes: MetaCyc_GHFZ_1369_MONOMER

432. MNXR37413_i, EC 2.3.1.41
   a 3-oxo-pimelyl-[acp] methyl ester + CO(2) + holo-[acyl-carrier protein] <=> a glutaryl-[acp] methyl ester + a malonyl-[acp]  (intracellular)
   Genes: MetaCyc_GHFZ_1369_MONOMER

433. MNXR37931_i
   a cis-Δ3-decenoyl-[acp] + a malonyl-[acp] <=> a 3-oxo-cis-Δ5-dodecenoyl-[acp] + CO(2) + holo-[acyl-carrier protein]  (intracellular)
   Genes: MetaCyc_GHFZ_512_MONOMER or MetaCyc_GHFZ_2291_MONOMER

434. MNXR37887_i, EC 3.1.2.14
   H2O + a palmitoyl-[acp] <=> H(+) + palmitate + holo-[acyl-carrier protein]  (intracellular)

435. MNXR47463_i, EC 2.3.1.41
   CO(2) + an acetoacetyl-[acp] + holo-[acyl-carrier protein] <=> acetyl-[acyl-carrier protein] + a malonyl-[acp]  (intracellular)
   Genes: MetaCyc_GHFZ_512_MONOMER or MetaCyc_GHFZ_2291_MONOMER or MetaCyc_GHFZ_1369_MONOMER

436. MNXR24531_i, EC 2.3.1.41
   CoA + CO(2) + a 3-oxo-behenoyl-[acp] <=> icosanoyl-CoA(4-) + a malonyl-[acp]  (intracellular)
   Genes: MetaCyc_GHFZ_512_MONOMER or MetaCyc_GHFZ_2291_MONOMER or MetaCyc_GHFZ_1369_MONOMER

437. MNXR64047_i, EC 2.3.1.41
   a cis-delta13-C32:1-[acp] + a malonyl-[acp] <=> a cis-delta15-3-oxo-C34:1-[acp] + CO(2) + holo-[acyl-carrier protein]  (intracellular)
   Genes: MetaCyc_GHFZ_1369_MONOMER

438. MNXR38007_i, EC 2.3.1.51
   1-palmitoyl-sn-glycerol 3-phosphate + a palmitoyl-[acp] <=> dipalmitoyl phosphatidate + holo-[acyl-carrier protein]  (intracellular)
   Genes: MetaCyc_GHFZ_2122_MONOMER

439. MNXR64045_i, EC 2.3.1.41
   a cis-delta5-C24:1-[acp] + a malonyl-[acp] <=> a cis-delta7-3-oxo-C26:1-[acp] + CO(2) + holo-[acyl-carrier protein]  (intracellular)
   Genes: MetaCyc_GHFZ_1369_MONOMER

440. MNXR64038_i, EC 2.3.1.41
   a cis-docos-3-enoyl-[acp] + a malonyl-[acp] <=> a cis-delta5-3-oxo-C24:1-[acp] + CO(2) + holo-[acyl-carrier protein]  (intracellular)
   Genes: MetaCyc_GHFZ_1369_MONOMER

441. MNXR64034_i, EC 2.3.1.41
   a cis-delta11-C30:1-[acp] + a malonyl-[acp] <=> a cis-delta13-3-oxo-C32:1-[acp] + CO(2) + holo-[acyl-carrier protein]  (intracellular)
   Genes: MetaCyc_GHFZ_1369_MONOMER

442. MNXR64033_i, EC 2.3.1.41
   a cis-delta7-C26:1-[acp] + a malonyl-[acp] <=> a cis-delta9-3-oxo-C28:1-[acp] + CO(2) + holo-[acyl-carrier protein]  (intracellular)
   Genes: MetaCyc_GHFZ_1369_MONOMER

443. MNXR64020_i, EC 2.3.1.41
   a cis-delta11-3-oxo-C30:1-[acp] + CO(2) + holo-[acyl-carrier protein] <=> a cis-delta9-C28:1-[acp] + a malonyl-[acp]  (intracellular)
   Genes: MetaCyc_GHFZ_1369_MONOMER

444. MNXR61998_i, EC 1.2.4.4
   H(+) + 4-methyl-2-oxopentanoate + an [apo BCAA dehydrogenase E2 protein] N6-lipoyl-L-lysine <=> a [apo BCAA dehydrogenase E2 protein] N6-S-[3-methylbutanoyl]dihydrolipoyl-L-lysine + CO(2)  (intracellular)

445. MNXR61993_i, EC 2.3.1.168
   a [apo BCAA dehydrogenase E2 protein] N6-S-[3-methylbutanoyl]dihydrolipoyl-L-lysine + CoA <=> an [apo BCAA dehydrogenase E2 protein] N6-dihydrolipoyl-L-lysine + isovaleryl-CoA  (intracellular)
   Genes: MetaCyc_GHFZ_1488_MONOMER

446. MNXR22918_i, EC 1.8.1.4
   H(+) + NADH(2-) + an [apo BCAA dehydrogenase E2 protein] N6-lipoyl-L-lysine <=> an [apo BCAA dehydrogenase E2 protein] N6-dihydrolipoyl-L-lysine + NAD(+)  (intracellular)
   Genes: MetaCyc_GHFZ_1383_MONOMER or MetaCyc_GHFZ_1048_MONOMER or MetaCyc_GHFZ_1592_MONOMER

447. MNXR19382_i, EC 2.3.1.168
   isobutyryl-CoA + an [apo BCAA dehydrogenase E2 protein] N6-dihydrolipoyl-L-lysine <=> an [apo BCAA dehydrogenase E2 protein] N6-S-[2-methylpropanoyl]dihydrolipoyl-L-lysine + CoA  (intracellular)
   Genes: MetaCyc_GHFZ_1383_MONOMER or MetaCyc_GHFZ_1488_MONOMER

448. MNXR61463_i, EC 1.2.4.4
   H(+) + 3-methyl-2-oxobutanoate + an [apo BCAA dehydrogenase E2 protein] N6-lipoyl-L-lysine <=> an [apo BCAA dehydrogenase E2 protein] N6-S-[2-methylpropanoyl]dihydrolipoyl-L-lysine + CO(2)  (intracellular)
   Genes: MetaCyc_GHFZ_1383_MONOMER

449. MNXR63796_i, EC 2.3.1.41
   H(+) + a dodecanoyl-[acp] + malonyl-CoA <=> CoA + CO(2) + a 3-oxo-myristoyl-[acp]  (intracellular)
   Genes: MetaCyc_GHFZ_1369_MONOMER

450. MNXR63793_i, EC 2.3.1.41
   H(+) + a hexanoyl-[acp] + malonyl-CoA <=> CoA + CO(2) + a 3-oxo-octanoyl-[acp]  (intracellular)
   Genes: MetaCyc_GHFZ_1369_MONOMER

451. MNXR63788_i, EC 2.3.1.41
   H(+) + a palmitoyl-[acp] + malonyl-CoA <=> a 3-oxo-stearoyl-[acp] + CoA + CO(2)  (intracellular)
   Genes: MetaCyc_GHFZ_1369_MONOMER

452. MNXR23954_i, EC 1.3.1.9
   H(+) + NADH(2-) + a trans hexadecenoyl-[acp] <=> a palmitoyl-[acp] + NAD(+)  (intracellular)
   Genes: MetaCyc_GHFZ_2396_MONOMER

453. MNXR23952_i, EC 1.3.1.9
   H(+) + NADH(2-) + a trans dodec-2-enoyl-[acp] <=> a dodecanoyl-[acp] + NAD(+)  (intracellular)
   Genes: MetaCyc_GHFZ_2396_MONOMER

454. MNXR23949_i, EC 1.3.1.9
   H(+) + NADH(2-) + a trans hex-2-enoyl-[acp] <=> a hexanoyl-[acp] + NAD(+)  (intracellular)
   Genes: MetaCyc_GHFZ_2396_MONOMER

455. MNXR22917_i, EC 1.8.1.4
   H(+) + NADH(2-) + a [2-oxoglutarate dehydrogenase E2 protein] N6-lipoyl-L-lysine <=> a [2-oxoglutarate dehydrogenase E2 protein] N6-dihydrolipoyl-L-lysine + NAD(+)  (intracellular)
   Genes: MetaCyc_GHFZ_1048_MONOMER or MetaCyc_GHFZ_1592_MONOMER

456. MNXR61473_i, EC 1.8.1.4
   H(+) + NADH(2-) + a [lipoyl-carrier protein] N6-lipoyl-L-lysine <=> a [lipoyl-carrier protein] N6-dihydrolipoyl-L-lysine + NAD(+)  (intracellular)
   Genes: MetaCyc_GHFZ_1048_MONOMER or MetaCyc_GHFZ_1592_MONOMER

457. MNXR37222_i, EC 2.5.1.61
   4 H(+) + H2O + 4 porphobilinogen(1-) <=> 4 H(+) + 4 NH4(+) + hydroxymethylbilane  (intracellular)
   Genes: MetaCyc_GHFZ_12_MONOMER

458. MNXR32575_i, EC 4.2.1.75
   H2O + uroporphyrinogen III(8-) <=> hydroxymethylbilane  (intracellular)
   Genes: MetaCyc_GHFZ_2425_MONOMER or MetaCyc_GHFZ_13_MONOMER

459. MNXR61515_i, EC 2.3.2.13
   an alkylamine + a [protein]-L-glutamine <=> NH4(+) + a protein-N5-alkylglutamine  (intracellular)
   Genes: MetaCyc_GHFZ_261_MONOMER

460. Phosphoenolpyruvate:glycerone phosphotransferase, EC 2.7.1.121
   pyruvate + glycerone phosphate <=> glycerone + phosphoenolpyruvate  (intracellular)

461. MNXR64187_i, EC 6.2.1.5
   ADP + phosphate + succinyl-CoA <=> CoA + succinate(2-) + ATP  (intracellular)
   Genes: MetaCyc_GHFZ_1908_MONOMER or MetaCyc_GHFZ_2276_MONOMER

462. MNXR64155_i, EC 2.8.3.5
   acetoacetate + succinyl-CoA <=> succinate(2-) + acetoacetyl-CoA  (intracellular)
   Genes: MetaCyc_GHFZ_873_MONOMER or MetaCyc_GHFZ_876_MONOMER